Primary bile acid biosynthesis in Limosilactobacillus fermentum
Subsystem of Lactobacillus fermentum strain 47-7 (Tjmoutinho/Lactobacillus), a genome-scale metabolic model of Limosilactobacillus fermentum. It holds 8 reactions and 5 genes.
The model file names no subsystems; reactions are grouped by the subsystem or pathway that their identifiers have in BiGG, VMH, KEGG or MetaCyc, so a group may be only a fragment of its pathway.

1. chenodeoxycholoyltaurine amidohydrolase (rxn02796_c), EC 3.5.1.24, 3.5.1.74
   H2O + Taurochenodeoxycholate <=> Taurine + Chenodiol  (cytosol)
   Genes: 1613__SBML_DOTqSBML_DOT__peg_._1576 or 1613__SBML_DOTqSBML_DOT__peg_._868

2. Taurocholate amidohydrolase (rxn02015_c), EC 3.5.1.24
   H2O + Taurocholate <=> Taurine + Cholate  (cytosol)
   Genes: 1613__SBML_DOTqSBML_DOT__peg_._1576 or 1613__SBML_DOTqSBML_DOT__peg_._868

3. Glycocholate amidohydrolase (rxn04068_c), EC 3.5.1.24
   H2O + Glycocholate <=> Glycine + Cholate  (cytosol)
   Genes: 1613__SBML_DOTqSBML_DOT__peg_._1576 or 1613__SBML_DOTqSBML_DOT__peg_._868

4. Glycochenodeoxycholate amidohydrolase (rxn02795_c), EC 3.5.1.24
   H2O + Glycochenodeoxycholate <=> Glycine + Chenodiol  (cytosol)
   Genes: 1613__SBML_DOTqSBML_DOT__peg_._1576 or 1613__SBML_DOTqSBML_DOT__peg_._868

5. 3alpha,7alpha,12alpha-trihydroxy-5beta-cholanoyl-CoA:propanoyl-CoA C-acyltransferase (rxn02639_c), EC 2.3.1.176
   Propionyl-CoA + Choloyl-CoA <=> CoA + 3alpha,7alpha,12alpha-Trihydroxy-5beta-24-oxocholestanoyl-CoA  (cytosol)
   Genes: 1613__SBML_DOTqSBML_DOT__peg_._263 or 1613__SBML_DOTqSBML_DOT__peg_._969

6. 3alpha,7alpha,12alpha,24-tetrahydroxy-5beta-cholestanoyl-CoA:NAD+ oxidoreductase (rxn03289_c), EC 1.1.1.35
   NAD + 3alpha,7alpha,12alpha,24-Tetrahydroxy-5beta-cholestanoyl-CoA <=> NADH + H+ + 3alpha,7alpha,12alpha-Trihydroxy-5beta-24-oxocholestanoyl-CoA  (cytosol)
   Genes: 1613__SBML_DOTqSBML_DOT__peg_._1043

7. 3alpha,7alpha,24-trihydroxy-5beta-cholestanoyl-CoA:NAD+ oxidoreductase (rxn03287_c), EC 1.1.1.35
   NAD + 3alpha,7alpha,24-Trihydroxy-5beta-cholestanoyl-CoA <=> NADH + H+ + 3alpha,7alpha-Dihydroxy-5beta-24-oxocholestanoyl-CoA  (cytosol)
   Genes: 1613__SBML_DOTqSBML_DOT__peg_._1043

8. Propanoyl-CoA:acetyl-CoA C-acyltransferase (rxn14138_c), EC 2.3.1.176
   Propionyl-CoA + Chenodeoxycholoyl-CoA <=> CoA + 3alpha,7alpha-Dihydroxy-5beta-24-oxocholestanoyl-CoA  (cytosol)
   Genes: 1613__SBML_DOTqSBML_DOT__peg_._263 or 1613__SBML_DOTqSBML_DOT__peg_._969